Reactions with no subsystem in Streptococcus pyogenes serotype M1 (strain ATCC BAA-947 / MGAS5005) (part 2 of 4)
Subsystem of Path2Models BMID000000140882, a genome-scale metabolic model of Streptococcus pyogenes serotype M1 (strain ATCC BAA-947 / MGAS5005). It holds 548 reactions and 349 genes.

reaction | equation | compartment | EC | gene rule | PMID
MNXR62745_i | H2O + a docosapentaenoyl [acp] <-> all-cis-7,10,13,16,19-docosapentaenoate + holo-[acyl-carrier protein] | intracellular | 3.1.2.14 | MetaCyc_GHFC_825_MONOMER | -
MNXR63931_i | a 1,2-diacylglycerol-3-phosphate + holo-[acyl-carrier protein] <-> 1-acyl-sn-glycerol 3-phosphate + a 2,3,4-saturated fatty acyl-[acp] | intracellular | 2.3.1.51 | MetaCyc_GHFC_1208_MONOMER | -
MNXR61131_i: acyl-ACP:1-acyl-sn-glycerol-3-phosphate 2-O-acyltransferase | a 1,2-diacylglycerol-3-phosphate + holo-[acyl-carrier protein] <-> 1-acyl-sn-glycerol 3-phosphate + acyl-[acyl-carrier protein] | intracellular | 2.3.1.51 | MetaCyc_GHFC_1208_MONOMER | -
MNXR61130_i: acyl-ACP:sn-glycerol-3-phosphate 1-O-acyltransferase | sn-glycerol 3-phosphate(2-) + acyl-[acyl-carrier protein] <-> 1-acyl-sn-glycerol 3-phosphate + holo-[acyl-carrier protein] | intracellular | 2.3.1.15 | MetaCyc_GHFC_54_MONOMER or MetaCyc_GHFC_766_MONOMER | -
MNXR38007_i | 1-palmitoyl-sn-glycerol 3-phosphate + a palmitoyl-[acp] <-> dipalmitoyl phosphatidate + holo-[acyl-carrier protein] | intracellular | 2.3.1.51 | MetaCyc_GHFC_1208_MONOMER | -
MNXR37315_i | a 3-oxo-cis-Δ7-tetradecenoyl-[acp] + CO(2) + holo-[acyl-carrier protein] <-> a cis-Δ5-dodecenoyl-[acp] + a malonyl-[acp] | intracellular | 2.3.1.41 | MetaCyc_GHFC_1561_MONOMER or MetaCyc_GHFC_1566_MONOMER | -
MNXR24132_i | H(+) + a trans-Δ3-cis-Δ5-dodecenoyl-[acp] + NADPH <-> a cis-Δ5-dodecenoyl-[acp] + NADP(+) | intracellular | 1.3.1.10 | - | -
MNXR23892_i | H(+) + a 3-oxo-cis-vaccenoyl-[acp] + NADPH <-> a (R)-3-hydroxy-cis-vaccenoyl-[acp] + NADP(+) | intracellular | 1.1.1.100 | - | -
MNXR23893_i | a (R)-3-hydroxy-cis-vaccenoyl-[acp] <-> a cis-vaccen-2-enoyl-[acp] + H2O | intracellular | 4.2.1.59 | - | -
MNXR64031_i | H(+) + a cis,cis-delta13,25-3-oxo-C44:2-[acp] + NADPH <-> a cis,cis-delta13,25-3-hydroxyC44:2-[acp] + NADP(+) | intracellular | 1.1.1.100 | MetaCyc_GHFC_414_MONOMER or MetaCyc_GHFC_1562_MONOMER | -
MNXR64012_i | H(+) + a cis-delta19-3-oxo-C38:1-[acp] + NADPH <-> a cis-delta19-3-hydroxyC38:1-[acp] + NADP(+) | intracellular | 1.1.1.100 | - | -
MNXR64043_i | H(+) + a cis-delta21-3-oxo-C40:1-[acp] + NADPH <-> a cis-delta21-3-hydroxyC40:1-[acp] + NADP(+) | intracellular | 1.1.1.100 | - | -
MNXR64021_i | H(+) + a cis-delta11-3-oxo-C30:1-[acp] + NADPH <-> a cis-delta11-3-hydroxyC30:1-[acp] + NADP(+) | intracellular | 1.1.1.100 | - | -
MNXR64035_i | H(+) + a cis-delta9-3-oxo-C28:1-[acp] + NADPH <-> a cis-delta9-3-hydroxyC28:1-[acp] + NADP(+) | intracellular | 1.1.1.100 | - | -
MNXR64079_i | H(+) + a cis,cis-delta17,29-3-oxo-C48:2-[acp] + NADPH <-> a cis,cis-delta17,29-3-hydroxyC48:2-[acp] + NADP(+) | intracellular | 1.1.1.100 | MetaCyc_GHFC_414_MONOMER or MetaCyc_GHFC_1562_MONOMER | -
MNXR20331_i | H(+) + a trans-2-enoyl-[acyl-carrier protein] + NADPH <-> NADP(+) + a 2,3,4-saturated fatty acyl-[acp] | intracellular | 1.3.1.10 | - | -
MNXR20330_i | H(+) + NADH(2-) + a trans-2-enoyl-[acyl-carrier protein] <-> a 2,3,4-saturated fatty acyl-[acp] + NAD(+) | intracellular | 1.3.1.9 | MetaCyc_GHFC_1564_MONOMER | -
MNXR36837_i | CO(2) + a 3-oxoacyl-[acp] + holo-[acyl-carrier protein] <-> a 2,3,4-saturated fatty acyl-[acp] + a malonyl-[acp] | intracellular | 2.3.1.41 | MetaCyc_GHFC_1561_MONOMER or MetaCyc_GHFC_1566_MONOMER | -
MNXR64009_i | a cis-delta17-C36:1-[acp] + a malonyl-[acp] <-> a cis-delta19-3-oxo-C38:1-[acp] + CO(2) + holo-[acyl-carrier protein] | intracellular | 2.3.1.41 | MetaCyc_GHFC_1561_MONOMER or MetaCyc_GHFC_1566_MONOMER | -
MNXR64020_i | a cis-delta11-3-oxo-C30:1-[acp] + CO(2) + holo-[acyl-carrier protein] <-> a cis-delta9-C28:1-[acp] + a malonyl-[acp] | intracellular | 2.3.1.41 | MetaCyc_GHFC_1561_MONOMER or MetaCyc_GHFC_1566_MONOMER | -
MNXR64045_i | a cis-delta5-C24:1-[acp] + a malonyl-[acp] <-> a cis-delta7-3-oxo-C26:1-[acp] + CO(2) + holo-[acyl-carrier protein] | intracellular | 2.3.1.41 | MetaCyc_GHFC_1561_MONOMER or MetaCyc_GHFC_1566_MONOMER | -
MNXR37885_i | CO(2) + a 3-oxo-palmitoyl-[acp] + holo-[acyl-carrier protein] <-> a myristoyl-[acp] + a malonyl-[acp] | intracellular | 2.3.1.41 | MetaCyc_GHFC_1561_MONOMER or MetaCyc_GHFC_1566_MONOMER | -
MNXR64034_i | a cis-delta11-C30:1-[acp] + a malonyl-[acp] <-> a cis-delta13-3-oxo-C32:1-[acp] + CO(2) + holo-[acyl-carrier protein] | intracellular | 2.3.1.41 | MetaCyc_GHFC_1561_MONOMER or MetaCyc_GHFC_1566_MONOMER | -
MNXR64047_i | a cis-delta13-C32:1-[acp] + a malonyl-[acp] <-> a cis-delta15-3-oxo-C34:1-[acp] + CO(2) + holo-[acyl-carrier protein] | intracellular | 2.3.1.41 | MetaCyc_GHFC_1561_MONOMER or MetaCyc_GHFC_1566_MONOMER | -
MNXR64038_i | a cis-docos-3-enoyl-[acp] + a malonyl-[acp] <-> a cis-delta5-3-oxo-C24:1-[acp] + CO(2) + holo-[acyl-carrier protein] | intracellular | 2.3.1.41 | MetaCyc_GHFC_1561_MONOMER or MetaCyc_GHFC_1566_MONOMER | -
MNXR37790_i | a 3-oxo-petroslinoyl-[acp] + CO(2) + holo-[acyl-carrier protein] <-> a Δ4-hexadecenoyl-[acp] + a malonyl-[acp] | intracellular | - | - | -
MNXR37884_i | CO(2) + a 3-oxo-myristoyl-[acp] + holo-[acyl-carrier protein] <-> a dodecanoyl-[acp] + a malonyl-[acp] | intracellular | 2.3.1.41 | - | -
MNXR36778_i | a 3-oxo-cis-vaccenoyl-[acp] + CO(2) + holo-[acyl-carrier protein] <-> a palmitoleoyl-[acp] + a malonyl-[acp] | intracellular | 2.3.1.179 | - | -
MNXR37881_i | CO(2) + a 3-oxo-octanoyl-[acp] + holo-[acyl-carrier protein] <-> a malonyl-[acp] + a hexanoyl-[acp] | intracellular | 2.3.1.41 | - | -
MNXR24531_i | CoA + CO(2) + a 3-oxo-behenoyl-[acp] <-> icosanoyl-CoA(4-) + a malonyl-[acp] | intracellular | 2.3.1.41 | MetaCyc_GHFC_1561_MONOMER or MetaCyc_GHFC_1566_MONOMER | -
MNXR37882_i | CO(2) + a 3-oxo-decanoyl-[acp] + holo-[acyl-carrier protein] <-> an octanoyl-[acp] + a malonyl-[acp] | intracellular | 2.3.1.41 | - | -
MNXR23950_i | H(+) + NADH(2-) + a trans oct-2-enoyl-[acp] <-> an octanoyl-[acp] + NAD(+) | intracellular | 1.3.1.9 | - | -
MNXR63794_i | H(+) + an octanoyl-[acp] + malonyl-CoA <-> CoA + CO(2) + a 3-oxo-decanoyl-[acp] | intracellular | 2.3.1.41 | MetaCyc_GHFC_1561_MONOMER or MetaCyc_GHFC_1566_MONOMER | -
MNXR20389_i | glycine + a [glycine-cleavage complex H protein] N6-lipoyl-L-lysine <-> a [glycine-cleavage complex H protein] N6-aminomethyldihydrolipoyl-L-lysine + CO(2) | intracellular | 1.4.4.2 | - | -
MNXR20390_i | a [glycine-cleavage complex H protein] N6-aminomethyldihydrolipoyl-L-lysine + (6S)-5,6,7,8-tetrahydrofolate <-> a [glycine-cleavage complex H protein] N6-dihydrolipoyl-L-lysine + NH4(+) + (6R)-5,10-methylenetetrahydrofolate | intracellular | 2.1.2.10 | - | -
MNXR23378_i | H(+) + NADH(2-) + a [glycine-cleavage complex H protein] N6-lipoyl-L-lysine <-> a [glycine-cleavage complex H protein] N6-dihydrolipoyl-L-lysine + NAD(+) | intracellular | 1.8.1.4 | - | -
MNXR23934_i | H(+) + NADH(2-) + a trans-octadec-2-enoyl-[acp] <-> a stearoyl-[acp] + NAD(+) | intracellular | 1.3.1.9 | MetaCyc_GHFC_1564_MONOMER | -
MNXR23949_i | H(+) + NADH(2-) + a trans hex-2-enoyl-[acp] <-> a hexanoyl-[acp] + NAD(+) | intracellular | 1.3.1.9 | - | -
MNXR63793_i | H(+) + a hexanoyl-[acp] + malonyl-CoA <-> CoA + CO(2) + a 3-oxo-octanoyl-[acp] | intracellular | 2.3.1.41 | MetaCyc_GHFC_1561_MONOMER or MetaCyc_GHFC_1566_MONOMER | -
MNXR3069_i | D-threo-isocitrate(3-) + NADP(+) <-> CO(2) + 2-oxoglutarate + NADPH | intracellular | 1.1.1.42 | - | -
MNXR55423_i: R09094 | H(+) + formate <-> CO(2) + H2 | intracellular | - | - | -
MNXR61463_i | H(+) + 3-methyl-2-oxobutanoate + an [apo BCAA dehydrogenase E2 protein] N6-lipoyl-L-lysine <-> an [apo BCAA dehydrogenase E2 protein] N6-S-[2-methylpropanoyl]dihydrolipoyl-L-lysine + CO(2) | intracellular | 1.2.4.4 | - | -
MNXR19382_i | isobutyryl-CoA + an [apo BCAA dehydrogenase E2 protein] N6-dihydrolipoyl-L-lysine <-> an [apo BCAA dehydrogenase E2 protein] N6-S-[2-methylpropanoyl]dihydrolipoyl-L-lysine + CoA | intracellular | 2.3.1.168 | - | -
MNXR22886_i | H(+) + 3-methyl-2-oxobutanoate <-> CO(2) + isobutyraldehyde | intracellular | 4.1.1.72 | - | -
MNXR22890_i | H(+) + NADH(2-) + isobutyraldehyde <-> isobutanol + NAD(+) | intracellular | 1.1.1.1 | MetaCyc_GHFC_73_MONOMER or MetaCyc_GHFC_74_MONOMER | -
MNXR23952_i | H(+) + NADH(2-) + a trans dodec-2-enoyl-[acp] <-> a dodecanoyl-[acp] + NAD(+) | intracellular | 1.3.1.9 | - | -
MNXR63796_i | H(+) + a dodecanoyl-[acp] + malonyl-CoA <-> CoA + CO(2) + a 3-oxo-myristoyl-[acp] | intracellular | 2.3.1.41 | MetaCyc_GHFC_1561_MONOMER or MetaCyc_GHFC_1566_MONOMER | -
MNXR3956_i: 3-methyl-2-oxobutanoate:NAD+ oxidoreductase (CoA-mehtylpropanoylating) | CoA + 3-methyl-2-oxobutanoate + NAD(+) <-> NADH(2-) + CO(2) + isobutyryl-CoA | intracellular | 1.2.1.25 | MetaCyc_GHFC_811_MONOMER | -
MNXR20554_i | (S)-3-methyl-2-oxovalerate + an [apo BCAA dehydrogenase E2 protein] N6-lipoyl-L-lysine <-> [lipoamide acyltransferase] N6-S-[2-methylbutanoyl]dihydrolipoyl-L-lysine + CO(2) | intracellular | 1.2.4.4 | - | -
MNXR37192_i | 2-methylbutanoyl-CoA + an [apo BCAA dehydrogenase E2 protein] N6-dihydrolipoyl-L-lysine <-> [lipoamide acyltransferase] N6-S-[2-methylbutanoyl]dihydrolipoyl-L-lysine + CoA | intracellular | 2.3.1.168 | - | -
MNXR32040_i: (S)-3-methyl-2-oxopentanoate:NAD+ 2-oxidoreductase (CoA-methylbutanoylating) | CoA + (S)-3-methyl-2-oxovalerate + NAD(+) <-> NADH(2-) + CO(2) + 2-methylbutanoyl-CoA | intracellular | 1.2.1.-, 1.2.1.25 | MetaCyc_GHFC_811_MONOMER | -
MNXR62640_i | 2 H(+) + 2-Methyl-4-amino-5-hydroxymethylpyrimidine diphosphate + 2-(2-carboxy-4-methylthiazol-5-yl)ethyl phosphate <-> diphosphate(3-) + CO(2) + thiamine(1+) monophosphate(2-) | intracellular | 2.5.1.3 | - | -
MNXR63788_i | H(+) + a palmitoyl-[acp] + malonyl-CoA <-> a 3-oxo-stearoyl-[acp] + CoA + CO(2) | intracellular | 2.3.1.41 | MetaCyc_GHFC_1561_MONOMER or MetaCyc_GHFC_1566_MONOMER | -
RXN3O-1803 | a palmitoyl-[acp] + a malonyl-[acp] <-> a 3-oxo-stearoyl-[acp] + CO(2) + holo-[acyl-carrier protein] | intracellular | - | - | -
MNXR61508_i | CO(2) + a 3-oxoacyl-[acp] + holo-[acyl-carrier protein] <-> a malonyl-[acp] + acyl-[acyl-carrier protein] | intracellular | 2.3.1.41 | MetaCyc_GHFC_1561_MONOMER or MetaCyc_GHFC_1566_MONOMER | -
MNXR47463_i | CO(2) + an acetoacetyl-[acp] + holo-[acyl-carrier protein] <-> acetyl-[acyl-carrier protein] + a malonyl-[acp] | intracellular | 2.3.1.41 | - | -
MNXR37883_i | CO(2) + a 3-oxo-dodecanoyl-[acp] + holo-[acyl-carrier protein] <-> a decanoyl-[acp] + a malonyl-[acp] | intracellular | 2.3.1.41 | - | -
MNXR23951_i | H(+) + NADH(2-) + a trans-Δ2-decenoyl-[acp] <-> a decanoyl-[acp] + NAD(+) | intracellular | 1.3.1.9 | - | -
MNXR63795_i | H(+) + a decanoyl-[acp] + malonyl-CoA <-> CoA + CO(2) + a 3-oxo-dodecanoyl-[acp] | intracellular | 2.3.1.41 | MetaCyc_GHFC_1561_MONOMER or MetaCyc_GHFC_1566_MONOMER | -
MNXR63219_i | H(+) + a 2(R)-hydroperoxy fatty acid <-> CO(2) + H2O + fatty aldehyde | intracellular | - | - | -
MNXR63792_i | H(+) + a butyryl-[acp] + malonyl-CoA <-> CoA + CO(2) + a 3-oxo-hexanoyl-[acp] | intracellular | 2.3.1.41 | MetaCyc_GHFC_1561_MONOMER or MetaCyc_GHFC_1566_MONOMER | -
MNXR37880_i | CO(2) + a 3-oxo-hexanoyl-[acp] + holo-[acyl-carrier protein] <-> a butyryl-[acp] + a malonyl-[acp] | intracellular | 2.3.1.41 | - | -
MNXR23948_i | H(+) + NADH(2-) + a crotonyl-[acp] <-> a butyryl-[acp] + NAD(+) | intracellular | 1.3.1.9 | MetaCyc_GHFC_1564_MONOMER | -
MNXR23954_i | H(+) + NADH(2-) + a trans hexadecenoyl-[acp] <-> a palmitoyl-[acp] + NAD(+) | intracellular | 1.3.1.9 | - | -
MNXR56671_i: acyl-[acyl-carrier-protein]:NAD+ oxidoreductase | H(+) + NADH(2-) + a trans-2-enoyl-[acyl-carrier protein] <-> NAD(+) + acyl-[acyl-carrier protein] | intracellular | 1.3.1.9 | MetaCyc_GHFC_1564_MONOMER | -
MNXR55548_i: Dihydrolipoamide:NAD+ oxidoreductase | H(+) + NADH(2-) + lipoamide <-> (R)-dihydrolipoamide + NAD(+) | intracellular | 1.8.1.4 | MetaCyc_GHFC_814_MONOMER | -
MNXR61473_i | H(+) + NADH(2-) + a [lipoyl-carrier protein] N6-lipoyl-L-lysine <-> a [lipoyl-carrier protein] N6-dihydrolipoyl-L-lysine + NAD(+) | intracellular | 1.8.1.4 | MetaCyc_GHFC_814_MONOMER | -
MNXR22918_i | H(+) + NADH(2-) + an [apo BCAA dehydrogenase E2 protein] N6-lipoyl-L-lysine <-> an [apo BCAA dehydrogenase E2 protein] N6-dihydrolipoyl-L-lysine + NAD(+) | intracellular | 1.8.1.4 | - | -
MNXR22345_i | H(+) + NADH(2-) + 3-[(3aS,4S,5R,7aS)-5-hydroxy-7a-methyl-1-oxo-octahydro-1H-inden-4-yl]-3-oxopropanoyl-CoA <-> NAD(+) + 3-[(3aS,4S,5R,7aS)-5-hydroxy-7a-methyl-1-oxo-octahydro-1H-inden-4-yl]-3-hydroxypropanoyl-CoA | intracellular | 1.1.1.35 | - | -
MNXR22344_i | H2O + (2E)-3-[(3aS,4S,5R,7aS)-5-hydroxy-7a-methyl-1-oxo-octahydro-1H-inden-4-yl]prop-2-enoyl-CoA <-> 3-[(3aS,4S,5R,7aS)-5-hydroxy-7a-methyl-1-oxo-octahydro-1H-inden-4-yl]-3-hydroxypropanoyl-CoA | intracellular | 4.2.1.- | - | -
MNXR8037_i: fluoroacetaldehyde:NAD+ oxidoreductase | H2O + fluoroacetaldehyde + NAD(+) <-> 2 H(+) + NADH(2-) + fluoroacetate | intracellular | 1.2.1.69 | - | -
MNXR61444_i | H(+) + NADH(2-) + 3-oxo-fatty acyl-CoA(4-) <-> a (3S)-3-hydroxyacyl-CoA + NAD(+) | intracellular | 1.1.1.211, 1.1.1.35 | MetaCyc_GHFC_1568_MONOMER | -
MNXR20609_i | a (3R)-3-hydroxyacyl-CoA <-> a (3S)-3-hydroxyacyl-CoA | intracellular | 5.1.2.3 | - | -
MNXR20333_i | H2O + a trans-2-enoyl-CoA <-> a (3S)-3-hydroxyacyl-CoA | intracellular | 4.2.1.17, 4.2.1.74 | MetaCyc_GHFC_1568_MONOMER | -
RXN-13872 | NAD(+) <-> cyclic ADP-ribose: C15H20N5O13P2 + nicotinamide | intracellular | - | MetaCyc_GHFC_189_MONOMER | -
RXN-13971 | NADP(+) <-> cyclic ADP-ribose phosphate: C15H19N5O16P3 + nicotinamide | intracellular | - | MetaCyc_GHFC_189_MONOMER | -
RXN-13973 | NADP(+) + nicotinate <-> nicotinate-adenine dinucleotide phosphate: C21H23N6O18P3 + nicotinamide | intracellular | - | MetaCyc_GHFC_189_MONOMER | -
RXN-13972 | cyclic ADP-ribose phosphate: C15H19N5O16P3 + nicotinate <-> nicotinate-adenine dinucleotide phosphate: C21H23N6O18P3 | intracellular | - | MetaCyc_GHFC_189_MONOMER | -
RXN-13873 | cyclic ADP-ribose: C15H20N5O13P2 + H2O <-> ADP-D-ribose + H(+) | intracellular | - | MetaCyc_GHFC_189_MONOMER | -
MNXR62675_i | H(+) + NADH(2-) + propanoyl-CoA <-> CoA + NAD(+) + propanal | intracellular | 1.2.1.- | MetaCyc_GHFC_73_MONOMER | -
MNXR5868_i: NADH:hydrogen-peroxide oxidoreductase | 2 H2O + NAD(+) <-> H(+) + NADH(2-) + hydrogen peroxide | intracellular | 1.11.1.1, 1.11.1.2, 1.11.1.5, 1.11.1.6, 1.11.1.7 | MetaCyc_GHFC_1449_MONOMER | -
MNXR22908_i | H(+) + NADH(2-) + 2-methylbutanal <-> 2-methylbutan-1-ol + NAD(+) | intracellular | 1.1.1.1 | MetaCyc_GHFC_73_MONOMER or MetaCyc_GHFC_74_MONOMER | -
MNXR21032_i | H(+) + NADH(2-) + (5-hydroxyindol-3-yl)acetaldehyde <-> NAD(+) + 5-hydroxytryptophol | intracellular | 1.1.1.1 | MetaCyc_GHFC_73_MONOMER or MetaCyc_GHFC_74_MONOMER | -
MNXR22689_i | H(+) + NADH(2-) + 3-indoleglycolaldehyde <-> NAD(+) + indole-3-glycol | intracellular | 1.1.1.1 | MetaCyc_GHFC_73_MONOMER or MetaCyc_GHFC_74_MONOMER | -
MNXR16261_i: 3-Methylbutanol:NAD(P) oxidoreductase | H(+) + NADH(2-) + 3-methylbutanal <-> isoamylol + NAD(+) | intracellular | 1.1.1.1, 1.1.1.265 | MetaCyc_GHFC_73_MONOMER or MetaCyc_GHFC_74_MONOMER | -
RXN66-478 | phytol + NAD(+) <-> phytenal: C20H38O + NADH(2-) + H(+) | intracellular | - | - | -
MNXR8926_i: Secondary_alcohol:NAD+ oxidoreductase | H(+) + NADH(2-) + ketone <-> a secondary alcohol + NAD(+) | intracellular | 1.1.1.1, 1.1.1.- | MetaCyc_GHFC_73_MONOMER or MetaCyc_GHFC_74_MONOMER | -
MNXR22914_i | H(+) + NADH(2-) + 3-methylthiopropanal <-> 3-methylthiopropanol + NAD(+) | intracellular | 1.1.1.1 | MetaCyc_GHFC_73_MONOMER or MetaCyc_GHFC_74_MONOMER | -
MNXR21100_i | H(+) + NADH(2-) + 3-methoxy-4-hydroxyphenylglycolaldehyde <-> 3-methoxy-4-hydroxyphenylglycol + NAD(+) | intracellular | 1.1.1.1 | MetaCyc_GHFC_73_MONOMER or MetaCyc_GHFC_74_MONOMER | -
MNXR61443_i | H(+) + NADH(2-) + 2-methylacetoacetyl-CoA(4-) <-> 2-methyl-3-hydroxybutyryl-CoA + NAD(+) | intracellular | 1.1.1.178 | MetaCyc_GHFC_1562_MONOMER | -
MNXR64201_i | H2O + 2-methylbut-2-enoyl-CoA <-> 2-methyl-3-hydroxybutyryl-CoA | intracellular | 4.2.1.17 | MetaCyc_GHFC_1568_MONOMER | -
MNXR61938_i | DNA + NAD(+) + (deoxynucleotides)(m) <-> AMP + beta-nicotinamide D-ribonucleotide + (deoxynucleotides)(m) | intracellular | 6.5.1.2 | MetaCyc_GHFC_629_MONOMER | -
RXN0-7024 | (-)-ureidoglycolate + NAD(+) <-> oxalurate + NADH(2-) + H(+) | intracellular | - | - | -
MNXR22349_i | NADH(2-) + H2O <-> (6R)-6beta-hydroxy-1,4,5,6-tetrahydronicotinamide adenine dinucleotide | intracellular | - | - | -
MNXR26379_i | 2 H(+) + NADH(2-) + urate <-> 9H-xanthine + H2O + NAD(+) | intracellular | 1.17.1.4 | - | -
MNXR22348_i | NADH(2-) + H2O <-> (6S)-6beta-hydroxy-1,4,5,6-tetrahydronicotinamide adenine dinucleotide | intracellular | - | - | -
MNXR64018_i | a cis-delta19-C38:1-[acp] + a malonyl-[acp] <-> a cis-delta21-3-oxo-C40:1-[acp] + CO(2) + holo-[acyl-carrier protein] | intracellular | 2.3.1.41 | - | -
MNXR64033_i | a cis-delta7-C26:1-[acp] + a malonyl-[acp] <-> a cis-delta9-3-oxo-C28:1-[acp] + CO(2) + holo-[acyl-carrier protein] | intracellular | 2.3.1.41 | - | -
MNXR63945_i | H(+) + diphosphate(3-) + GTP <-> H(+) + guanosine 3'-diphosphate 5'-triphosphate + H2O | intracellular | 3.1.7.2 | MetaCyc_GHFC_1765_MONOMER | -
MNXR9934_i | H2O + 8-oxo-GTP <-> H(+) + diphosphate(3-) + 8-oxo-GMP | intracellular | 3.5.4.25, 3.6.1.-, 3.6.1.19, 3.6.1.55, 3.6.1.56 | - | -
MNXR4373_i: diphosphate phosphohydrolase | H(+) + 2 phosphate <-> diphosphate(3-) + H2O | intracellular | 3.6.1.1 | MetaCyc_GHFC_375_MONOMER | -
MNXR63932_i | H(+) + a 1,2-diacylglycerol-3-phosphate + CTP(3-) <-> diphosphate(3-) + a CDP-2,3,4-saturated-diacylglycerol | intracellular | 2.7.7.41 | MetaCyc_GHFC_1754_MONOMER | -
MNXR59141_i: Deoxynucleoside triphosphate:DNA deoxynucleotidyltransferase | 2'-deoxyribonucleoside triphosphate + DNA <-> diphosphate(3-) + DNA | intracellular | 2.7.7.31, 2.7.7.49, 2.7.7.7 | MetaCyc_GHFC_591_MONOMER or MetaCyc_GHFC_2_MONOMER or MetaCyc_GHFC_209_MONOMER or MetaCyc_GHFC_387_MONOMER or MetaCyc_GHFC_1049_MONOMER or MetaCyc_GHFC_1171_MONOMER or MetaCyc_GHFC_1205_MONOMER or MetaCyc_GHFC_1345_MONOMER or MetaCyc_GHFC_1521_MONOMER or MetaCyc_GHFC_1640_MONOMER or MetaCyc_GHFC_1654_MONOMER or MetaCyc_GHFC_1751_MONOMER | -
MNXR36914_i | DNA + 2,6-diamino-5-formamido-4-hydroxypyrimidine <-> a DNA containing ring-opened 7-methylguanine + H2O | intracellular | 3.2.2.23 | MetaCyc_GHFC_463_MONOMER | -
MNXR36846_i | DNA <-> DNA + a nucleoside monophosphate | intracellular | 3.1.11.2 | MetaCyc_GHFC_395_MONOMER or MetaCyc_GHFC_1770_MONOMER | -
MNXR36848_i | a nucleoside monophosphate <-> RNase II degradation substrate mRNA | intracellular | 3.1.13.1 | MetaCyc_GHFC_469_MONOMER | -
MNXR37998_i | a tRNA precursor with a 5' extension and a long 3' trailer <-> a tRNA precursor with a 5' extension and a short 3' extension + a nucleoside monophosphate | intracellular | 3.1.13.1 | MetaCyc_GHFC_469_MONOMER | -
MNXR19665_i | a tRNA precursor with a 5' extension and a short 3' extension <-> a single-stranded RNA + a tRNA precursor with a short 3' extension | intracellular | 3.1.26.5 | MetaCyc_GHFC_257_MONOMER | -
MNXR24308_i | a tRNA precursor with a 5' extension <-> a single-stranded RNA + an uncharged tRNA | intracellular | 3.1.26.5 | MetaCyc_GHFC_257_MONOMER | -
MNXR19663_i | RNase III mRNA processing substrate <-> RNase III processing product mRNA + 2 a single-stranded RNA | intracellular | 3.1.26.3 | MetaCyc_GHFC_493_MONOMER | -
MNXR38002_i | a tRNA precursor with a short 3' extension <-> an uncharged tRNA + a nucleoside monophosphate | intracellular | 3.1.13.5 | - | -
MNXR38000_i | ribonucleoside diphosphate + an uncharged tRNA <-> a tRNA precursor with a short 3' extension + phosphate | intracellular | 2.7.7.56 | - | -
MNXR38004_i | a nucleoside monophosphate <-> mutated tRNA | intracellular | 3.1.13.1 | MetaCyc_GHFC_469_MONOMER | -
MNXR37944_i | a tRNA precursor with a 5' extension and a long 3' trailer <-> a tRNA precursor with a 5' extension + a nucleoside monophosphate | intracellular | 3.1.13.1 | MetaCyc_GHFC_469_MONOMER | -
MNXR37999_i | ribonucleoside diphosphate + a tRNA precursor with a 5' extension <-> a tRNA precursor with a 5' extension and a short 3' extension + phosphate | intracellular | 2.7.7.56 | - | -
MNXR24313_i | a polycistronic tRNA precursor <-> a tRNA precursor with a 5' extension and a short 3' extension + a polycistronic tRNA precursor | intracellular | 3.1.26.12 | - | -
MNXR38001_i | a tRNA precursor with a 5' extension and a short 3' extension <-> a tRNA precursor with a 5' extension + a nucleoside monophosphate | intracellular | 3.1.13.5 | - | -
MNXR61637_i | H2O + single-stranded DNA <-> a single-stranded oligodeoxyribonucleotide + a nucleoside monophosphate | intracellular | 3.1.11.6 | MetaCyc_GHFC_1291_MONOMER or MetaCyc_GHFC_1292_MONOMER | -
MNXR61655_i | H2O + a RNA-DNA hybrid <-> DNA + a nucleoside monophosphate | intracellular | 3.1.26.4 | MetaCyc_GHFC_942_MONOMER or MetaCyc_GHFC_1636_MONOMER | -
MNXR36394_i: 5'-ribonucleotide phosphohydrolase | H2O + a nucleoside monophosphate <-> ribonucleoside + phosphate | intracellular | 3.1.3.31, 3.1.3.5 | MetaCyc_GHFC_734_MONOMER | -
MNXR36856_i | ATP + DNA <-> ADP + a double stranded DNA with 5'-terminal phosphate + phosphate | intracellular | 3.1.21.3 | MetaCyc_GHFC_1700_MONOMER | -
MNXR24306_i | a polycistronic tRNA precursor <-> a polycistronic tRNA precursor + a tRNA precursor with a 5' extension and a long 3' trailer | intracellular | 3.1.26.12 | - | -
MNXR64146_i | diphosphate(3-) + AMP + a (R)-2-hydroxy straight chain 2,3,4-saturated fatty acyl CoA <-> CoA + ATP + a (R)-2-hydroxy straight chain 2,3,4-saturated fatty acid | intracellular | 6.2.1.- | - | -
MNXR63935_i | Dimethylallyl diphosphate + polynucleotide <-> diphosphate(3-) + a tRNA containing N6-dimethylallyladenosine | intracellular | 2.5.1.75 | MetaCyc_GHFC_781_MONOMER | -
MNXR57617_i: 8-oxo-dGTP diphosphohydrolase | H(+) + H2O + 8-oxo-dGTP <-> 2 H(+) + diphosphate(3-) + 8-oxo-dGMP | intracellular | 3.6.1.55 | MetaCyc_GHFC_796_MONOMER or MetaCyc_GHFC_1300_MONOMER | -
MNXR20176_i | a biotinylated [BCCP monomer] + diphosphate(3-) + AMP <-> a [biotin-carboxyl-carrier protein monomer] + ATP + biotin | intracellular | 6.3.4.15 | MetaCyc_GHFC_1169_MONOMER | -
MNXR14612_i | diphosphate(3-) + RNA <-> RNA + ribonucleoside triphosphate | intracellular | 2.7.7.48, 2.7.7.6 | MetaCyc_GHFC_104_MONOMER or MetaCyc_GHFC_133_MONOMER or MetaCyc_GHFC_134_MONOMER or MetaCyc_GHFC_1411_MONOMER or MetaCyc_GHFC_1684_MONOMER | -
MNXR17217_i | RNA + ribonucleoside diphosphate <-> RNA + phosphate | intracellular | 2.7.7.56, 2.7.7.8 | MetaCyc_GHFC_1739_MONOMER | -
MNXR7456_i: 2'-Deoxyribonucleoside triphosphate:oxydized-thioredoxin 2'-oxidoreductase | thioredoxin + ribonucleoside triphosphate <-> thioredoxin disulfide + H2O + 2'-deoxyribonucleoside triphosphate | intracellular | 1.17.4.2 | MetaCyc_GHFC_984_MONOMER or MetaCyc_GHFC_1874_MONOMER | -
MNXR7457_i: 2'-Deoxyribonucleoside diphosphate:oxidized-thioredoxin 2'-oxidoreductase | thioredoxin + ribonucleoside diphosphate <-> thioredoxin disulfide + H2O + 2'-deoxyribonucleoside diphosphate | intracellular | 1.17.4.1 | MetaCyc_GHFC_402_MONOMER or MetaCyc_GHFC_404_MONOMER or MetaCyc_GHFC_1182_MONOMER or MetaCyc_GHFC_1183_MONOMER | -
MNXR63596_i | thioredoxin + a protein-L-methionine-(S)-S-oxide <-> thioredoxin disulfide + H2O + L-methionine zwitterion | intracellular | 1.8.4.11 | MetaCyc_GHFC_437_MONOMER or MetaCyc_GHFC_837_MONOMER or MetaCyc_GHFC_1341_MONOMER | -
MNXR24120_i | 2 H(+) + an epoxyqueuosine34 in tRNA + adenine + L-methionine zwitterion <-> a 7-aminomethyl-7-deazaguanosine34 in tRNA + S-adenosyl-L-methionine | intracellular | 2.4.99.17 | MetaCyc_GHFC_1199_MONOMER | -
MNXR63854_i | 7-ammoniomethyl-7-deazaguanine + a guanine34 in tRNA <-> a 7-aminomethyl-7-deazaguanosine34 in tRNA + guanine | intracellular | 2.4.2.29 | MetaCyc_GHFC_225_MONOMER | -
MNXR24172_i | H2O + guanosine <-> aldehydo-D-ribose + guanine | intracellular | 3.2.2.1 | - | -
MNXR6175_i | H2O + uridine <-> uracil + aldehydo-D-ribose | intracellular | 3.2.2.3 | - | -
MNXR22786_i | H(+) + ribose-1-arsenate + dihydrolipoate <-> lipoate + aldehydo-D-ribose + arsenite(1-) | intracellular | - | MetaCyc_GHFC_394_MONOMER or MetaCyc_GHFC_753_MONOMER | -
MNXR20082_i | H2O + adenosine <-> adenine + aldehydo-D-ribose | intracellular | 3.2.2.7 | - | -
MNXR5507_i | H2O + cytidine <-> aldehydo-D-ribose + cytosine | intracellular | 3.2.2.- | - | -
MNXR24255_i | beta-D-ribose <-> aldehydo-D-ribose | intracellular | - | - | -
MNXR21667_i | 5'-chloro-5'-deoxyadenosine + phosphate <-> 5-chloro-5-deoxyribose 1-phosphate + adenine | intracellular | 2.4.2.1 | MetaCyc_GHFC_754_MONOMER or MetaCyc_GHFC_755_MONOMER | -
MNXR21687_i | 5'-deoxy-5'-fluoroadenosine + phosphate <-> 5-fluoro-5-deoxy-D-ribose-1-phosphate + adenine | intracellular | 2.4.2.1 | MetaCyc_GHFC_754_MONOMER or MetaCyc_GHFC_755_MONOMER | -
MNXR55961_i: ATP:3'-dephospho-CoA 5-triphosphoribosyltransferase | adenine + 2'-(5''-triphosphoribosyl)-3'-dephospho-CoA <-> ATP + 3'-dephospho-CoA(2-) | intracellular | 2.7.8.25 | MetaCyc_GHFC_957_MONOMER | -
MNXR24028_i | H2O + arsenite(1-) + an oxidized glutaredoxin <-> a reduced glutaredoxin + arsenate(2-) | intracellular | 1.20.4.1 | MetaCyc_GHFC_394_MONOMER or MetaCyc_GHFC_753_MONOMER | -
MNXR20655_i | 2 glutathione + an oxidized glutaredoxin <-> glutathione disulfide(2-) + a reduced glutaredoxin | intracellular | 1.8.4.- | - | -
MNXR37677_i | purine ribonucleoside + arsenate(2-) <-> ribose-1-arsenate + purine nucleobase | intracellular | 2.4.2.1 | MetaCyc_GHFC_754_MONOMER or MetaCyc_GHFC_755_MONOMER | -
RXN-14029 | a purine 2'-deoxyribonucleoside: + phosphate <-> purine nucleobase + 2-deoxy-alpha-D-ribose 1-phosphate(2-) | intracellular | - | MetaCyc_GHFC_754_MONOMER or MetaCyc_GHFC_755_MONOMER | -